Pentose phosphate pathway in an organism or community that the file does not name
Subsystem of Skeletal Muscle ['T1(81398)'] (ACabbia/tissueModels-distance), a genome-scale metabolic model of an organism or community that the file does not name. It holds 9 reactions and 10 genes.
The model file names no subsystems; reactions are grouped by the subsystem or pathway that their identifiers have in BiGG, VMH, KEGG or MetaCyc, so a group may be only a fragment of its pathway.

reaction | equation | compartment | EC | gene rule | PMID
G6PDH2r: glucose 6-phosphate dehydrogenase | D-glucopyranose 6-phosphate(2-) + NADP(3-) <-> 6-O-phosphonato-D-glucono-1,5-lactone(2-) + H+ + NADPH(4-) | cytoplasm | 1.1.1.363, 1.1.1.49 | HGNC:4057 | -
PGLer: 6-phosphogluconolactonase, endoplasmic reticulum | 6-O-phosphonato-D-glucono-1,5-lactone(2-) + H2O -> 6-phosphonatooxy-D-gluconate + H+ | endoplasmic reticulum | 3.1.1.31 | HGNC:4795 | -
GNDer: phosphogluconate dehydrogenase, endoplasmic reticulum | 6-phosphonatooxy-D-gluconate + NADP(3-) -> CO2 + NADPH(4-) + D-ribulose 5-phosphate(2-) | endoplasmic reticulum | 1.1.1.351, 1.1.1.44 | HGNC:8891 | -
RPI: ribose-5-phosphate isomerase | alpha-D-ribofuranose 5-phosphate <-> D-ribulose 5-phosphate(2-) | cytoplasm | 5.3.1.6 | HGNC:10297 | -
RPE: ribulose 5-phosphate 3-epimerase | D-ribulose 5-phosphate(2-) <-> D-xylulose 5-phosphate(2-) | cytoplasm | 5.1.3.1 | HGNC:10293 | -
TKT1: transketolase | alpha-D-ribofuranose 5-phosphate + D-xylulose 5-phosphate(2-) <-> glyceraldehyde 3-phosphate(2-) + sedoheptulose 7-phosphate(2-) | cytoplasm | 2.2.1.1 | HGNC:11834 or HGNC:11835 or HGNC:25313 | -
TALA: transaldolase | glyceraldehyde 3-phosphate(2-) + sedoheptulose 7-phosphate(2-) <-> D-erythrose 4-phosphate(2-) + D-fructose 6-phosphate(2-) | cytoplasm | 2.2.1.2 | HGNC:11559 | -
TKT2: transketolase | D-erythrose 4-phosphate(2-) + D-xylulose 5-phosphate(2-) <-> D-fructose 6-phosphate(2-) + glyceraldehyde 3-phosphate(2-) | cytoplasm | 2.2.1.1 | HGNC:11834 or HGNC:11835 or HGNC:25313 | -
r0570: 2-Deoxy-D-ribose 1-phosphate 1,5-phosphomutase Pentose phosphate pathway EC:5.4.2.7 | 2-deoxy-D-ribofuranose 1-phosphate(2-) <-> 2-deoxy-D-ribose 5-phosphate(2-) | cytoplasm | - | HGNC:8906 | -

Genes: HGNC:4057, HGNC:8891, HGNC:4795, HGNC:10293, HGNC:10297, HGNC:11559, HGNC:11834, HGNC:11835, HGNC:25313, HGNC:8906